Glycine, serine, alanine, and threonine metabolism in Escherichia coli P0299917 1
Subsystem of AGORA2 Escherichia coli P0299917 1, a genome-scale metabolic model of Escherichia coli P0299917 1, version 2.01. It holds 22 reactions and 28 genes.

1. Aminoacetone:Oxygen Oxidoreductase (Deaminating) (Flavin-Containing), EC 1.4.3.21, 1.4.3.4, 1.4.3.6
   ammonioacetone + H2O + O2 -> Hydrogen peroxide + methylglyoxal + Ammonium  (cytosol)
   Genes: ECP02999171_RS09105

2. aspartate kinase, irreversible
   L-aspartate + ATP -> 4-Phospho-L-aspartate + ADP  (cytosol)
   Genes: 1116047.3.157.peg or 1116047.3.4959.peg or 1116047.3.5008.peg

3. aspartate-semialdehyde dehydrogenase, EC 1.2.1.11
   L-Aspartate 4-semialdehyde + NADP+ + phosphate <-> 4-Phospho-L-aspartate + H+ + NADPH  (cytosol)
   Genes: 1116047.3.2980_2.peg or 1116047.3.4370_2.peg

4. choline dehydrogenase, EC 1.1.1.-, 1.1.1.1
   Choline + NAD+ -> betaine aldehyde + H+ + NADH  (cytosol)
   Genes: ECP02999171_RS02595

5. betaine-aldehyde dehydrogenase, EC 1.2.1.8
   betaine aldehyde + H2O + NAD+ -> glycine betaine + 2 H+ + NADH  (cytosol)
   Genes: ECP02999171_RS02600

6. betaine-aldehyde dehydrogenase, EC 1.2.1.8
   betaine aldehyde + H2O + NADP+ -> glycine betaine + 2 H+ + NADPH  (cytosol)
   Genes: ECP02999171_RS02600

7. homoserine dehydrogenase (NADH), EC 1.1.1.3
   L-homoserine + NAD+ <-> L-Aspartate 4-semialdehyde + H+ + NADH  (cytosol)
   Genes: 1116047.3.157_1.peg or 1116047.3.4959_1.peg

8. homoserine dehydrogenase (NADPH), EC 1.1.1.3
   L-homoserine + NADP+ <-> L-Aspartate 4-semialdehyde + H+ + NADPH  (cytosol)
   Genes: 1116047.3.157.peg or 1116047.3.4959.peg

9. homoserine kinase, EC 2.7.1.39
   ATP + L-homoserine -> ADP + H+ + O-phosphonato-L-homoserine(2-)  (cytosol)
   Genes: 1116047.3.158_6.peg

10. Threonine Synthase, EC 4.2.3.1
   H2O + O-phosphonato-L-homoserine(2-) -> phosphate + L-threonine  (cytosol)
   Genes: 1116047.3.159.peg

11. Threonine aldolase
   L-threonine -> Acetaldehyde + Glycine  (cytosol)
   Genes: 1116047.3.1134.peg

12. glycine-cleavage complex, EC 1.4.4.2
   Glycine + H+ + Lipoylprotein -> S-Aminomethyldihydrolipoylprotein + CO2  (cytosol)
   Genes: ECP02999171_RS18410

13. glycine cleavage complex, EC 2.1.2.10
   S-Aminomethyldihydrolipoylprotein + 5,6,7,8-Tetrahydrofolate -> Dihydrolipolprotein + 5,10-Methylenetetrahydrofolate + Ammonium  (cytosol)
   Genes: ECP02999171_RS18420 and ECP02999171_RS18415

14. glycine-cleavage complex, EC 1.8.1.4
   Dihydrolipolprotein + NAD+ -> H+ + Lipoylprotein + NADH  (cytosol)
   Genes: ECP02999171_RS01385 or (ECP02999171_RS18415 and ECP02999171_RS18410) or (unknown gene and ECP02999171_RS18415 and unknown gene)

15. Glycine Hydroxymethyltransferase, Reversible, EC 2.1.2.1
   L-serine + 5,6,7,8-Tetrahydrofolate <-> Glycine + H2O + 5,10-Methylenetetrahydrofolate  (cytosol)
   Genes: 1116047.3.3255.peg

16. glycine C-acetyltransferase, EC 2.3.1.29
   Acetyl-CoA + Glycine <-> L-2-amino-3-oxobutanoic acid + CoA  (cytosol)
   Genes: 1116047.3.3768_5.peg or 1116047.3.4615_4.peg

17. L-threonine dehydrogenase, EC 1.1.1.103
   NAD+ + L-threonine -> L-2-amino-3-oxobutanoic acid + H+ + NADH  (cytosol)
   Genes: 1116047.3.4614.peg

18. L-Threonine Deaminase, EC 4.3.1.19
   L-threonine -> 2-Oxobutanoate + Ammonium  (cytosol)
   Genes: 1116047.3.3908_2.peg or 1116047.3.4779_3.peg

19. 3-Phospho-D-glycerateNAD+ 2-oxidoreductase, EC 1.1.1.95
   3-Phospho-D-glycerate + NAD+ <-> 3-phosphonatooxypyruvate(3-) + H+ + NADH  (cytosol)
   Genes: 1116047.3.1301.peg

20. Phosphoserine Transaminase, EC 2.6.1.52
   3-phosphonatooxypyruvate(3-) + L-glutamate -> 2-Oxoglutarate + O-Phospho-L-serine  (cytosol)
   Genes: 1116047.3.1172_2.peg

21. Phosphoserine Phosphatase (L-Serine), EC 3.1.3.3
   H2O + O-Phospho-L-serine -> phosphate + L-serine  (cytosol)
   Genes: 1116047.3.139_4.peg or 1116047.3.3264_6.peg

22. d_Serine deaminase, EC 4.3.1.18
   D-serine -> Ammonium + Pyruvate  (cytosol)
   Genes: ECP02999171_RS15405

Genes: ECP02999171_RS09105, 1116047.3.2980_2.peg, 1116047.3.4370_2.peg, 1116047.3.157.peg, 1116047.3.4959.peg, 1116047.3.5008.peg, ECP02999171_RS02600, ECP02999171_RS02595, ECP02999171_RS18410, ECP02999171_RS18420, ECP02999171_RS18415, ECP02999171_RS01385, 1116047.3.3255.peg, 1116047.3.3768_5.peg, 1116047.3.4615_4.peg, 1116047.3.157_1.peg, 1116047.3.4959_1.peg, 1116047.3.158_6.peg, 1116047.3.1301.peg, 1116047.3.1172_2.peg, 1116047.3.139_4.peg, 1116047.3.3264_6.peg, ECP02999171_RS15405, 1116047.3.1134.peg, 1116047.3.4614.peg, 1116047.3.3908_2.peg, 1116047.3.4779_3.peg, 1116047.3.159.peg